Path2Models BMID000000140307: Bisphenol degradation
Organism: Streptococcus pneumoniae (strain ATCC BAA-255 / R6)
1 reaction and 1 gene.
The model assigns no subsystems; reactions are grouped by the KEGG pathway of their KEGG reaction, so a group may be only a fragment of its pathway. Arrows are two-way because the pipeline did not curate directions.

- H(+) + NADH(2-) + 4'-hydroxyacetophenone <=> 4-(1-hydroxyethyl)phenol + NAD(+) in the intracellular. R06891 (EC 1.1.1.-), encoded by spr0961.